Pathway: Valine, leucine and isoleucine biosynthesis - Novosphingobium sp. Gsoil 351
KEGG pathway nog00290
Organism: Novosphingobium sp. Gsoil 351 (Prokaryotes > Bacteria > Alphaproteobacteria > Novosphingobium)
Derived from the reference map by orthology, which does not show that the pathway is active here.
Only part of this genome's gene assignments is listed here.
Class: Metabolism > Amino acid metabolism

[Valine/isoleucine biosynthesis, pyruvate => valine / 2-oxobutanoate => isoleucine (module M00019, complete in this genome)]
1. Pyruvate => (S)-2-Acetolactate. (S)-2-Acetolactate + CO2 <=> 2 Pyruvate (R00226, EC 2.2.1.6). Catalysed by acetolactate synthase I/II/III large subunit: ilvB (GKE62_01175), GKE62_01875; acetolactate synthase I/III small subunit: ilvN (GKE62_01180).
2. (S)-2-Acetolactate <=> 3-Hydroxy-3-methyl-2-oxobutanoic acid (R05071, EC 1.1.1.86). Catalysed by ketol-acid reductoisomerase: ilvC (GKE62_01185).
3. 3-Hydroxy-3-methyl-2-oxobutanoic acid <=> (R)-2,3-Dihydroxy-3-methylbutanoate. (R)-2,3-Dihydroxy-3-methylbutanoate + NADP+ <=> 3-Hydroxy-3-methyl-2-oxobutanoic acid + NADPH + H+ (R04440, EC 1.1.1.86). Catalysed by ketol-acid reductoisomerase: ilvC.
- Alternative to steps 2-3: (S)-2-Acetolactate => (R)-2,3-Dihydroxy-3-methylbutanoate. (R)-2,3-Dihydroxy-3-methylbutanoate + NADP+ <=> (S)-2-Acetolactate + NADPH + H+ (R04439, EC 1.1.1.86). Catalysed by ketol-acid reductoisomerase: ilvC.
4. (R)-2,3-Dihydroxy-3-methylbutanoate => 3-Methyl-2-oxobutanoic acid. (R)-2,3-Dihydroxy-3-methylbutanoate <=> 3-Methyl-2-oxobutanoic acid + H2O (R04441, EC 4.2.1.9). Catalysed by dihydroxy-acid dehydratase: ilvD (GKE62_03685).
5. 3-Methyl-2-oxobutanoic acid => L-Valine. L-Valine + 2-Oxoglutarate <=> 3-Methyl-2-oxobutanoic acid + L-Glutamate (R01214, EC 2.6.1.42). Catalysed by branched-chain amino acid aminotransferase: GKE62_16545.
6. New starting compound: 2-Oxobutanoate => (S)-2-Aceto-2-hydroxybutanoate. Pyruvate + 2-Oxobutanoate <=> (S)-2-Aceto-2-hydroxybutanoate + CO2 (R08648, EC 2.2.1.6). Catalysed by acetolactate synthase I/II/III large subunit: ilvB, GKE62_01875; acetolactate synthase I/III small subunit: ilvN.
7. (S)-2-Aceto-2-hydroxybutanoate <=> (R)-3-Hydroxy-3-methyl-2-oxopentanoate (R05069, EC 1.1.1.86). Catalysed by ketol-acid reductoisomerase: ilvC.
8. (R)-3-Hydroxy-3-methyl-2-oxopentanoate <=> (R)-2,3-Dihydroxy-3-methylpentanoate. (R)-2,3-Dihydroxy-3-methylpentanoate + NADP+ <=> (R)-3-Hydroxy-3-methyl-2-oxopentanoate + NADPH + H+ (R05068, EC 1.1.1.86). Catalysed by ketol-acid reductoisomerase: ilvC.
9. (R)-2,3-Dihydroxy-3-methylpentanoate => (S)-3-Methyl-2-oxopentanoic acid. (R)-2,3-Dihydroxy-3-methylpentanoate <=> (S)-3-Methyl-2-oxopentanoic acid + H2O (R05070, EC 4.2.1.9). Catalysed by dihydroxy-acid dehydratase: ilvD.
10. (S)-3-Methyl-2-oxopentanoic acid => L-Isoleucine. L-Isoleucine + 2-Oxoglutarate <=> (S)-3-Methyl-2-oxopentanoic acid + L-Glutamate (R02199, EC 2.6.1.42). Catalysed by branched-chain amino acid aminotransferase: GKE62_16545.

[Leucine biosynthesis, 2-oxoisovalerate => 2-oxoisocaproate (module M00432, complete in this genome)]
1. 3-Methyl-2-oxobutanoic acid + Acetyl-CoA => alpha-Isopropylmalate. alpha-Isopropylmalate + CoA <=> Acetyl-CoA + 3-Methyl-2-oxobutanoic acid + H2O (R01213, EC 2.3.3.13). Catalysed by 2-isopropylmalate synthase: leuA (GKE62_01205).
2. alpha-Isopropylmalate <=> (2R,3S)-3-Isopropylmalate. alpha-Isopropylmalate <=> 2-Isopropylmaleate + H2O (R03968, EC 4.2.1.33). Catalysed by 3-isopropylmalate/(R)-2-methylmalate dehydratase large subunit: GKE62_07530, leuC (GKE62_13470), leuC (GKE62_16320); 3-isopropylmalate/(R)-2-methylmalate dehydratase small subunit: leuD (GKE62_07525), leuD (GKE62_13455), leuD (GKE62_16315). Then: (2R,3S)-3-Isopropylmalate <=> 2-Isopropylmaleate + H2O (R04001, EC 4.2.1.33). Catalysed by 3-isopropylmalate/(R)-2-methylmalate dehydratase large subunit: GKE62_07530, leuC; 3-isopropylmalate/(R)-2-methylmalate dehydratase small subunit: leuD.
3. (2R,3S)-3-Isopropylmalate => 4-Methyl-2-oxopentanoate. (2R,3S)-3-Isopropylmalate + NAD+ <=> (2S)-2-Isopropyl-3-oxosuccinate + NADH + H+ (R04426, EC 1.1.1.85). Catalysed by 3-isopropylmalate dehydrogenase: leuB (GKE62_16580). Then: 4-Methyl-2-oxopentanoate + CO2 <=> (2S)-2-Isopropyl-3-oxosuccinate (R01652). Non-enzymatic.

[Isoleucine biosynthesis, pyruvate => 2-oxobutanoate (module M00535, partly present)]
1. Pyruvate => (R)-2-Methylmalate. Reaction R07399.
2. (R)-2-Methylmalate => 2-Methylmaleate. (R)-2-Methylmalate <=> 2-Methylmaleate + H2O (R03896, EC 4.2.1.35). Catalysed by 3-isopropylmalate/(R)-2-methylmalate dehydratase large subunit: GKE62_07530, leuC; 3-isopropylmalate/(R)-2-methylmalate dehydratase small subunit: leuD.
3. 2-Methylmaleate => D-erythro-3-Methylmalate. 2-Methylmaleate + H2O <=> D-erythro-3-Methylmalate (R03898, EC 4.2.1.35). Catalysed by 3-isopropylmalate/(R)-2-methylmalate dehydratase large subunit: GKE62_07530, leuC; 3-isopropylmalate/(R)-2-methylmalate dehydratase small subunit: leuD.
4. D-erythro-3-Methylmalate => 2-Oxobutanoate. 2-Oxobutanoate + CO2 + NADH + H+ <=> D-erythro-3-Methylmalate + NAD+ (R00994, EC 1.1.1.85). Catalysed by 3-isopropylmalate dehydrogenase: leuB.

[Further reactions]
- L-Threonine => 2-Oxobutanoate. L-Threonine <=> 2-Oxobutanoate + Ammonia (R00996, EC 4.3.1.19). Catalysed by threonine dehydratase: GKE62_03655, GKE62_13205, GKE62_15895.
- 3-Methyl-2-oxobutanoic acid => L-Valine. L-Valine + H2O + NAD+ <=> 3-Methyl-2-oxobutanoic acid + Ammonia + NADH + H+ (R01434, EC 1.4.1.9). Catalysed by leucine dehydrogenase: GKE62_13835, GKE62_14900, GKE62_14915, GKE62_17290.
- (S)-3-Methyl-2-oxopentanoic acid => L-Isoleucine. L-Isoleucine + NAD+ + H2O <=> (S)-3-Methyl-2-oxopentanoic acid + Ammonia + NADH + H+ (R02196, EC 1.4.1.9). Catalysed by leucine dehydrogenase: GKE62_13835, GKE62_14900, GKE62_14915, GKE62_17290.
- L-Leucine <=> 4-Methyl-2-oxopentanoate. L-Leucine + H2O + NAD+ <=> 4-Methyl-2-oxopentanoate + Ammonia + NADH + H+ (R01088, EC 1.4.1.9). Catalysed by leucine dehydrogenase: GKE62_13835, GKE62_14900, GKE62_14915, GKE62_17290.
- L-Leucine <=> 4-Methyl-2-oxopentanoate. L-Leucine + 2-Oxoglutarate <=> 4-Methyl-2-oxopentanoate + L-Glutamate (R01090, EC 2.6.1.42). Catalysed by branched-chain amino acid aminotransferase: GKE62_16545.

[Modules complete in this genome]
- Valine/isoleucine biosynthesis, pyruvate => valine / 2-oxobutanoate => isoleucine (M00019)
- Isoleucine biosynthesis, threonine => 2-oxobutanoate => isoleucine (M00570)
- Leucine biosynthesis, 2-oxoisovalerate => 2-oxoisocaproate (M00432)
